One subsystem of mitoMAP (BondonMickael/M_xanthus-E_coli-Predation), a genome-scale metabolic model of Mus musculus: 3 reactions and 8 genes.

- H2O + H + AMP -> Ammonia + IMP in the cytosol. AMPD1 AMP + H2O --> IMP + Ammonia (EC 3.5.4.6), encoded by Ampd1 or ENSG00000116748.
- L-Aspartate + GTP + IMP -> 2 H + Orthophosphate + GDP + N6-(1,2-Dicarboxyethyl)-AMP in the cytosol. ADSS GTP + IMP + L-Aspartate --> GDP + Orthophosphate + N6-(1,2-Dicarboxyethyl)-AMP (EC 6.3.4.4), encoded by Adss2 or Adss1 or ENSG00000035687 or ENSG00000185100.
- N6-(1,2-Dicarboxyethyl)-AMP -> AMP + Fumarate in the cytosol. ADSL1 N6-(1,2-Dicarboxyethyl)-AMP --> Fumarate + AMP (EC 4.3.2.2), encoded by Adsl or ENSG00000239900.

Genes: Adsl, ENSG00000239900, Adss2, Adss1, ENSG00000035687, ENSG00000185100, Ampd1, ENSG00000116748

Subsystem: Purine Nucleotide Cycle